Tyrosine, Tryptophan, and Phenylalanine Metabolism in Clostridium sp.
Subsystem of Clostridium sp. 7_2_43FAA (cgj-tang/MAMBO_MCMC_run), a genome-scale metabolic model of Clostridium sp.. It holds 13 reactions and 12 genes.
The model file names no subsystems; reactions are grouped by the subsystem or pathway that their identifiers have in BiGG, VMH, KEGG or MetaCyc, so a group may be only a fragment of its pathway.

1. 3-deoxy-D-arabino-heptulosonate 7-phosphate synthetase (DDPA), EC 4.1.2.15
   D-Erythrose 4-phosphate + H2O + Phosphoenolpyruvate → 2-Dehydro-3-deoxy-D-arabino-heptonate 7-phosphate + phosphate  (cytosol)
   Genes: 0000000.0.peg.310 or 0000000.0.peg.319

2. 3-dehydroquinate synthase (DHQS), EC 4.2.3.4
   2-Dehydro-3-deoxy-D-arabino-heptonate 7-phosphate → 3-Dehydroquinate + phosphate  (cytosol)
   Genes: 0000000.0.peg.311

3. 3-dehydroquinate dehydratase, irreversible (DHQTi), EC 4.2.1.10
   3-Dehydroquinate → 3-Dehydroshikimate + H2O  (cytosol)
   Genes: 0000000.0.peg.318

4. shikimate dehydrogenase (SHK3Dr), EC 1.1.1.25
   3-Dehydroshikimate + H+ + NADPH ⇌ NADP+ + Shikimate  (cytosol)
   Genes: 0000000.0.peg.316

5. shikimate kinase (SHKK), EC 2.7.1.71
   ATP + Shikimate → ADP + H+ + Shikimate 5-phosphate  (cytosol)
   Genes: 457396.3.peg.317

6. 3-phosphoshikimate 1-carboxyvinyltransferase (PSCVT), EC 2.5.1.19
   Phosphoenolpyruvate + Shikimate 5-phosphate ⇌ 5-O-(1-Carboxyvinyl)-3-phosphoshikimate + phosphate  (cytosol)
   Genes: 457396.3.peg.312

7. chorismate synthase (CHORS), EC 4.2.3.5
   5-O-(1-Carboxyvinyl)-3-phosphoshikimate → chorismate + phosphate  (cytosol)
   Genes: 457396.3.peg.313

8. chorismate mutase (CHORM), EC 5.4.99.5
   chorismate → Prephenate  (cytosol)
   Genes: 457396.3.peg.314

9. prephenate dehydrogenase (PPND), EC 1.3.1.12
   NAD+ + Prephenate → 3-(4-hydroxyphenyl)pyruvate + CO2 + NADH  (cytosol)
   Genes: 457396.3.peg.320

10. tyrosine transaminase (TYRTA), EC 2.6.1.5
   2-Oxoglutarate + L-tyrosine ⇌ 3-(4-hydroxyphenyl)pyruvate + L-glutamate(1-)  (cytosol)
   Genes: 0000000.0.peg.3224

11. phenylalanine transaminase (PHETA1), EC 2.6.1.58
   2-Oxoglutarate + L-phenylalanine ⇌ L-glutamate(1-) + keto-phenylpyruvate  (cytosol)
   Genes: 0000000.0.peg.3224

12. PrephenateNADP+ oxidoreductase(decarboxylating) (PPND2), EC 1.3.1.13
   NADP+ + Prephenate → 3-(4-hydroxyphenyl)pyruvate + CO2 + NADPH  (cytosol)
   Genes: 0000000.0.peg.320

13. prephenate dehydratase (PPNDH), EC 4.2.1.51
   H+ + Prephenate → CO2 + H2O + keto-phenylpyruvate  (cytosol)
   Genes: 457396.3.peg.314